AA5 (Toepfer-Lab/C7-maize-syncom): Folate Metabolism
Organism: an organism or community that the file does not name
11 reactions and 16 genes.
The model file names no subsystems; reactions are grouped by the subsystem or pathway that their identifiers have in BiGG, VMH, KEGG or MetaCyc, so a group may be only a fragment of its pathway.

reaction | equation | compartment | EC | gene rule | PMID
AKP1: Alkaline phosphatase  Dihydroneopterin | 2-Amino-4-hydroxy-6-(erythro-1,2,3-trihydroxypropyl)dihydropteridine triphosphate + 3 H2O => Dihydroneopterin + 2 H+ + 3 Phosphate | cytosol | 3.1.3.1 | WP_079240471.1 or WP_079243923.1 | -
FOLR2: Folate reductase | Folate + Nicotinamide adenine dinucleotide phosphate - reduced + H+ => 7,8-Dihydrofolate + Nicotinamide adenine dinucleotide phosphate | cytosol | 1.5.1.3 | WP_079240414.1 | -
GCALDD: Glycolaldehyde dehydrogenase | Glycolaldehyde + H2O + Nicotinamide adenine dinucleotide => Glycolate + 2 H+ + Nicotinamide adenine dinucleotide - reduced | cytosol | 1.2.1.21 | WP_079241364.1 or WP_079241550.1 or WP_079241879.1 or WP_079242775.1 | -
GLYCL: Glycine Cleavage System | Glycine + Nicotinamide adenine dinucleotide + 5,6,7,8-Tetrahydrofolate => CO2 + 5,10-Methylenetetrahydrofolate + Nicotinamide adenine dinucleotide - reduced + Ammonium | cytosol | 1.4.4.2, 1.8.1.4, 2.1.2.10 | WP_079241131.1 or WP_079242137.1 or (WP_047429636.1 and WP_079242137.1) | -
MTHFD: Methylenetetrahydrofolate dehydrogenase (NADP) | 5,10-Methylenetetrahydrofolate + Nicotinamide adenine dinucleotide phosphate <=> 5,10-Methenyltetrahydrofolate + Nicotinamide adenine dinucleotide phosphate - reduced | cytosol | 1.5.1.5 | WP_034692667.1 | -
MTHFC: Methenyltetrahydrofolate cyclohydrolase | H2O + 5,10-Methenyltetrahydrofolate <=> 10-Formyltetrahydrofolate + H+ | cytosol | 1.5.1.15, 3.5.4.9 | WP_034692667.1 | -
THFAT: Tetrahydrofolate aminomethyltransferase | H2O + 5,10-Methenyltetrahydrofolate => 5-Formyltetrahydrofolate + H+ | cytosol | 2.1.2.10 | WP_034699074.1 | -
FTHFCL: 5 formethyltetrahydrofolate cyclo ligase | 5-Formyltetrahydrofolate + ATP => ADP + 5,10-Methenyltetrahydrofolate + Phosphate | cytosol | 6.3.3.2 | WP_079240212.1 | -
MTHFR3: 5 10 methylenetetrahydrofolatereductase  NADPH | 2 H+ + 5,10-Methylenetetrahydrofolate + Nicotinamide adenine dinucleotide phosphate - reduced => 5-Methyltetrahydrofolate + Nicotinamide adenine dinucleotide phosphate | cytosol | 1.5.1.20 | WP_034694800.1 | -
HPPK: 2-amino-4-hydroxy-6-hydroxymethyldihydropteridine diphosphokinase | 2 Amino 4 hydroxy 6 hydroxymethyl 7 8 dihydropteridine + ATP => 2 Amino 4 hydroxy 6 hydroxymethyl 7 8 dihydropteridine diphosphate + AMP + H+ | cytosol | - | WP_079243078.1 | -
FOLD3: Dihydropteroate synthase | 2 Amino 4 hydroxy 6 hydroxymethyl 7 8 dihydropteridine diphosphate + 4-Aminobenzoate => Dihydropteroate + Diphosphate | cytosol | 2.5.1.15 | WP_185117021.1 | -

Genes: WP_079240471.1, WP_079243923.1, WP_185117021.1, WP_079240414.1, WP_079240212.1, WP_079241364.1, WP_079241550.1, WP_079241879.1, WP_079242775.1, WP_079241131.1, WP_079242137.1, WP_047429636.1, WP_079243078.1, WP_034692667.1, WP_034694800.1, WP_034699074.1